A KEGG organism pathway
Organism: Escherichia coli O145:H28 RM13514 (EHEC) (Prokaryotes > Bacteria > Enterobacteria > Escherichia)
Derived from the reference map by orthology, which does not show that the pathway is active here.

[Reaction sequence 1]
1) Pyruvate + Thiamin diphosphate => 2-(alpha-Hydroxyethyl)thiamine diphosphate. Pyruvate + Thiamin diphosphate <=> 2-(alpha-Hydroxyethyl)thiamine diphosphate + CO2 (R00014, EC 1.2.4.1). Catalysed by pyruvate dehydrogenase E1 component: aceE (ECRM13514_0116).
2) 2-(alpha-Hydroxyethyl)thiamine diphosphate + Enzyme N6-(lipoyl)lysine <=> [Dihydrolipoyllysine-residue acetyltransferase] S-acetyldihydrolipoyllysine + Thiamin diphosphate (R03270, EC 1.2.4.1). Catalysed by pyruvate dehydrogenase E1 component: aceE.
3) [Dihydrolipoyllysine-residue acetyltransferase] S-acetyldihydrolipoyllysine <=> Acetyl-CoA + Enzyme N6-(dihydrolipoyl)lysine. Acetyl-CoA + Enzyme N6-(dihydrolipoyl)lysine <=> CoA + [Dihydrolipoyllysine-residue acetyltransferase] S-acetyldihydrolipoyllysine (R02569, EC 2.3.1.12). Catalysed by pyruvate dehydrogenase E2 component (dihydrolipoyllysine-residue acetyltransferase): aceF (ECRM13514_0117).
- Alternative to steps 1-3: Pyruvate => Acetyl-CoA. Pyruvate + CoA + NAD+ <=> Acetyl-CoA + CO2 + NADH + H+ (R00209, EC 1.2.1.104). Catalysed by pyruvate dehydrogenase E1 component: aceE; dihydrolipoyl dehydrogenase: lpdA (ECRM13514_0118); pyruvate dehydrogenase E2 component (dihydrolipoyllysine-residue acetyltransferase): aceF. Alternatively: 2 Reduced ferredoxin + Acetyl-CoA + CO2 + 2 H+ <=> 2 Oxidized ferredoxin + Pyruvate + CoA (R01196, EC 1.2.7.1). Catalysed by pyruvate-ferredoxin/flavodoxin oxidoreductase: ydbK (ECRM13514_2010). Alternatively: Pyruvate + CoA + Oxidized flavodoxin <=> Acetyl-CoA + CO2 + Reduced flavodoxin (R10866, EC 1.2.8.1). Catalysed by pyruvate-ferredoxin/flavodoxin oxidoreductase: ydbK.
4) Enzyme N6-(dihydrolipoyl)lysine <=> Enzyme N6-(lipoyl)lysine. Enzyme N6-(dihydrolipoyl)lysine + NAD+ <=> Enzyme N6-(lipoyl)lysine + NADH + H+ (R07618, EC 1.8.1.4). Catalysed by dihydrolipoyl dehydrogenase: lpdA.

[Reaction sequence 2]
1) Acetyl-CoA <=> Acetyl phosphate. Acetyl-CoA + Orthophosphate <=> CoA + Acetyl phosphate (R00230, EC 2.3.1.8). Catalysed by phosphotransacetylase: eutD (ECRM13514_3274); phosphate acetyltransferase: pta (ECRM13514_3054).
2) Acetyl phosphate <=> Acetate. ATP + Acetate <=> ADP + Acetyl phosphate (R00315, EC 2.7.2.1). Catalysed by acetate kinase: ackA (ECRM13514_3053).

[Reaction sequence 3]
1) Phosphoenolpyruvate + CO2 => Oxaloacetate. Orthophosphate + Oxaloacetate <=> H2O + Phosphoenolpyruvate + CO2 (R00345, EC 4.1.1.31). Catalysed by phosphoenolpyruvate carboxylase: ppc (ECRM13514_5074).
2) Oxaloacetate <=> (S)-Malate. (S)-Malate + NAD+ <=> Oxaloacetate + NADH + H+ (R00342, EC 1.1.1.37). Catalysed by malate dehydrogenase: mdh (ECRM13514_4189).

[Further reactions]
- (S)-Malate <=> Pyruvate + CO2. (S)-Malate + NADP+ <=> Pyruvate + CO2 + NADPH + H+ (R00216, EC 1.1.1.40). Catalysed by malate dehydrogenase (oxaloacetate-decarboxylating)(NADP+): ECRM13514_3279.
- Pyruvate <=> Phosphoenolpyruvate. ATP + Pyruvate + H2O <=> AMP + Phosphoenolpyruvate + Orthophosphate (R00199, EC 2.7.9.2). Catalysed by pyruvate, water dikinase: ppsA (ECRM13514_2198).
- Phosphoenolpyruvate => Pyruvate. ATP + Pyruvate <=> ADP + Phosphoenolpyruvate (R00200, EC 2.7.1.40). Catalysed by pyruvate kinase: pykF (ECRM13514_2172), pykA (ECRM13514_2362).
- Acetyl phosphate => Acetate. Acetyl phosphate + H2O <=> Acetate + Orthophosphate (R00317, EC 3.6.1.7). Catalysed by acylphosphatase: ECRM13514_1076.
- Acetyl-CoA + Formate <=> Pyruvate. Acetyl-CoA + Formate <=> CoA + Pyruvate (R00212, EC 2.3.1.54). Catalysed by formate C-acetyltransferase: pflB (ECRM13514_1008), tdcE (ECRM13514_4075).
- Acetate <=> Acetyl adenylate. ATP + Acetate <=> Diphosphate + Acetyl adenylate (R00316, EC 6.2.1.1). Catalysed by acetyl-CoA synthetase: acs (ECRM13514_5278).
- Acetyl adenylate <=> Acetyl-CoA. Acetyl adenylate + CoA <=> AMP + Acetyl-CoA (R00236, EC 6.2.1.1). Catalysed by acetyl-CoA synthetase: acs.
- Acetyl-CoA => Acetoacetyl-CoA. 2 Acetyl-CoA <=> CoA + Acetoacetyl-CoA (R00238, EC 2.3.1.9). Catalysed by acetyl-CoA C-acetyltransferase: ECRM13514_1915, yqeF (ECRM13514_3709).
- Acetyl-CoA => (S)-Malate. (S)-Malate + CoA <=> Acetyl-CoA + H2O + Glyoxylate (R00472, EC 2.3.3.9). Catalysed by malate synthase: glcB (ECRM13514_3871), aceB (ECRM13514_5136).
- (S)-Malate <=> Pyruvate. (S)-Malate + NAD+ <=> Pyruvate + CO2 + NADH + H+ (R00214, EC 1.1.1.38). Catalysed by malate dehydrogenase (oxaloacetate-decarboxylating): sfcA (ECRM13514_1923).
- Pyruvate => Acetate. Pyruvate + Ubiquinone + H2O <=> Acetate + Ubiquinol + CO2 (R03145, EC 1.2.5.1). Catalysed by pyruvate dehydrogenase (quinone): poxB (ECRM13514_0956).
- Acetyl-CoA => Malonyl-CoA. ATP + Acetyl-CoA + HCO3- <=> ADP + Orthophosphate + Malonyl-CoA (R00742, EC 6.4.1.2). Catalysed by acetyl-CoA carboxylase, biotin carboxylase subunit: accC (ECRM13514_4209); acetyl-CoA carboxylase carboxyl transferase subunit alpha: accA (ECRM13514_0193); acetyl-CoA carboxylase carboxyl transferase subunit beta: accD (ECRM13514_3074); acetyl-CoA carboxylase biotin carboxyl carrier protein: accB (ECRM13514_4208).
- Acetyl-CoA => alpha-Isopropylmalate. alpha-Isopropylmalate + CoA <=> Acetyl-CoA + 3-Methyl-2-oxobutanoic acid + H2O (R01213, EC 2.3.3.13). Catalysed by 2-isopropylmalate synthase: leuA (ECRM13514_0077).
- Pyruvate <=> (R)-Lactate. (R)-Lactate + Quinone <=> Pyruvate + Hydroquinone (R11591, EC 1.1.5.12). Catalysed by D-lactate dehydrogenase (quinone): dld (ECRM13514_2896).
- (R)-Lactate <=> Pyruvate. (R)-Lactate + NAD+ <=> Pyruvate + NADH + H+ (R00704, EC 1.1.1.28). Catalysed by D-lactate dehydrogenase (quinone): dld; D-lactate dehydrogenase: ldhA (ECRM13514_2006).
- Oxaloacetate <=> Phosphoenolpyruvate. ATP + Oxaloacetate <=> ADP + Phosphoenolpyruvate + CO2 (R00341, EC 4.1.1.49). Catalysed by phosphoenolpyruvate carboxykinase (ATP): pckA (ECRM13514_4348).
- Phosphoenolpyruvate => Pyruvate. Nucleoside triphosphate + Pyruvate <=> NDP + Phosphoenolpyruvate (R02320, EC 2.7.1.40). Catalysed by pyruvate kinase: pykF, pykA.
- (S)-Malate <=> Fumarate. (S)-Malate <=> Fumarate + H2O (R01082, EC 4.2.1.2). Catalysed by fumarate hydratase D: ECRM13514_2171; fumarate hydratase, class I: ECRM13514_0746, fumA (ECRM13514_2104), fumB (ECRM13514_5337); fumarate hydratase, class II: fumC (ECRM13514_2103); fumarate hydratase E: yggD (ECRM13514_3812).
- Fumarate => Succinate. Quinone + Succinate <=> Hydroquinone + Fumarate (R02164, EC 1.3.5.1). Catalysed by succinate dehydrogenase flavoprotein subunit: frdA (ECRM13514_5420); succinate dehydrogenase iron-sulfur subunit: frdB (ECRM13514_5419); succinate dehydrogenase subunit C: frdC (ECRM13514_5418); succinate dehydrogenase subunit D: frdD (ECRM13514_5417).
- (S)-Malate <=> Oxaloacetate. (S)-Malate + FAD <=> Oxaloacetate + FADH2 (R01257, EC 1.1.5.4). Catalysed by malate dehydrogenase (quinone): yojH (ECRM13514_2972).
- (S)-Lactate => Pyruvate. (S)-Lactate + 2 Ferricytochrome c <=> Pyruvate + 2 Ferrocytochrome c + 2 H+ (R00196, EC 1.1.2.3). Catalysed by L-lactate dehydrogenase (cytochrome): lldD (ECRM13514_4597).
- Ethanol <=> Acetaldehyde. Ethanol + NADP+ <=> Acetaldehyde + NADPH + H+ (R00746, EC 1.1.1.2). Catalysed by alcohol/geraniol dehydrogenase (NADP+): yjgB (ECRM13514_5530); alcohol dehydrogenase (NADP+): yahK (ECRM13514_0525).
- Acetaldehyde <=> Acetyl-CoA. Acetaldehyde + CoA + NAD+ <=> Acetyl-CoA + NADH + H+ (R00228, EC 1.2.1.10). Catalysed by aldehyde dehydrogenase: eutE (ECRM13514_3271); acetaldehyde dehydrogenase / alcohol dehydrogenase: adhE (ECRM13514_1607); acetaldehyde dehydrogenase: mhpF (ECRM13514_0495).
- Acetaldehyde <=> Acetate. Acetaldehyde + NADP+ + H2O <=> Acetate + NADPH + H+ (R00711, EC 1.2.1.-). Catalysed by aldehyde dehydrogenase: aldB (ECRM13514_4580).
- Ethanol <=> Acetaldehyde. Ethanol + NAD+ <=> Acetaldehyde + NADH + H+ (R00754, EC 1.1.1.1). Catalysed by S-(hydroxymethyl)glutathione dehydrogenase / alcohol dehydrogenase: adhC (ECRM13514_0490); alcohol dehydrogenase: eutG (ECRM13514_3269); acetaldehyde dehydrogenase / alcohol dehydrogenase: adhE; alcohol dehydrogenase, propanol-preferring: adhP (ECRM13514_1924); alcohol dehydrogenase: yiaY (ECRM13514_4582).
- (R)-S-Lactoylglutathione => (R)-Lactate. (R)-S-Lactoylglutathione + H2O <=> Glutathione + (R)-Lactate (R01736, EC 3.1.2.6). Catalysed by hydroxyacylglutathione hydrolase: gloB (ECRM13514_0223), ycbL (ECRM13514_1032).
- (R)-Lactaldehyde <=> Methylglyoxal. (R)-Lactaldehyde + NAD+ <=> Methylglyoxal + NADH + H+ (R02527, EC 1.1.1.79). Catalysed by glyoxylate/hydroxypyruvate reductase: ycdW (ECRM13514_1318).
- Methylglyoxal => Pyruvate. Methylglyoxal + NAD+ + H2O <=> Pyruvate + NADH + H+ (R00203, EC 1.2.1.22). Catalysed by lactaldehyde dehydrogenase / glycolaldehyde dehydrogenase: aldA (ECRM13514_1979).
- (S)-Lactaldehyde => (S)-Lactate. (S)-Lactaldehyde + NAD+ + H2O <=> (S)-Lactate + NADH + H+ (R01446, EC 1.2.1.22). Catalysed by lactaldehyde dehydrogenase / glycolaldehyde dehydrogenase: aldA.
- Methylglyoxal => (R)-Lactate. (R)-Lactate <=> Methylglyoxal + H2O (R09796, EC 4.2.1.130). Catalysed by D-lactate dehydratase / protein deglycase: yedU (ECRM13514_2522).
- (R)-S-Lactoylglutathione <=> Methylglyoxal. (R)-S-Lactoylglutathione <=> Glutathione + Methylglyoxal (R02530, EC 4.4.1.5). Catalysed by lactoylglutathione lyase: gloA (ECRM13514_2145).

[Other genes on the map]
- yiaE (ECRM13514_4551): 2-ketoaldonate reductase, broad specificity [K00090; EC 1.1.1.79, 1.1.1.81, 1.1.1.215]
- ECRM13514_1532: Fumarylacetoacetate hydrolase [K29029; EC 5.3.2.2]

The pathway described above: Pyruvate metabolism - Escherichia coli O145:H28 RM13514 (EHEC)
KEGG pathway ecoo00620
Class: Metabolism > Carbohydrate metabolism

[Modules complete in this genome]
- Phosphate acetyltransferase-acetate kinase pathway, acetyl-CoA => acetate (M00579)
- CAM (Crassulacean acid metabolism), dark (M00168)
- Pyruvate oxidation, pyruvate => acetyl-CoA (M00307)
